AGORA2 Helicobacter pylori Hp H 29: O-glycan degradation
Organism: Helicobacter pylori Hp H 29
4 reactions and 1 gene.
Reactions are grouped by the subsystem they have in other AGORA2 strains.

reaction | equation | compartment | EC | gene rule | PMID
GD1b synthase | CMP-N-acetyl-beta-neuraminate(2-) + ganglioside GM1 <-> CMP + GD1b + H+ | cytoplasm | - | AYS19_RS05305 | -
GD2 synthase | N-Acetyl-D-galactosaminyl-1,4-beta-N-acetylneuraminyl-2,3-alpha-D- galactosyl-1,4-beta-D-glucosylceramide + CMP-N-acetyl-beta-neuraminate(2-) <-> CMP + GD2 + H+ | cytoplasm | - | AYS19_RS05305 | -
GQ1 synthase | CMP-N-acetyl-beta-neuraminate(2-) + GT1a <-> CMP + GQ1 + H+ | cytoplasm | - | AYS19_RS05305 | -
GT1b synthase | CMP-N-acetyl-beta-neuraminate(2-) + N-acetylneuraminosyl-D-galactosyl-N-acetyl-D-galactosaminyl-(N-acetylneuraminosyl)-D-galactosyl-D-glucosylceramide dianion <-> CMP + GT1b + H+ | cytoplasm | - | AYS19_RS05305 | -